Fructose and mannose metabolism in Penicillium chrysogenum (strain ATCC 28089 / DSM 1075 / Wisconsin 54-1255)
Subsystem of Path2Models BMID000000141537, a genome-scale metabolic model of Penicillium chrysogenum (strain ATCC 28089 / DSM 1075 / Wisconsin 54-1255). It holds 20 reactions and 25 genes.
The model assigns no subsystems; reactions are grouped by the KEGG pathway of their KEGG reaction, so a group may be only a fragment of its pathway. Arrows are two-way because the pipeline did not curate directions.

1. D-fructose-1,6-bisphosphate D-glyceraldehyde-3-phosphate-lyase (glycerone-phosphate-forming) (MNXR2184_i), EC 4.1.2.13
   D-fructofuranose 1,6-bisphosphate(4-) <-> D-glyceraldehyde 3-phosphate + glycerone phosphate  (intracellular)
   Genes: Pc18g01220 or Pc21g09930

2. D-glyceraldehyde-3-phosphate aldose-ketose-isomerase (MNXR5115_i), EC 5.3.1.1
   glycerone phosphate <-> D-glyceraldehyde 3-phosphate  (intracellular)
   Genes: Pc21g03400 or Pc22g21430

3. D-Fructose 1-phosphate D-glyceraldehyde-3-phosphate-lyase (MNXR2185_i), EC 4.1.2.13
   D-glyceraldehyde + glycerone phosphate <-> D-fructofuranose 1-phosphate(2-)  (intracellular)
   Genes: Pc18g01220 or Pc21g09930

4. ATP:D-fructose 1-phosphotransferase (MNXR20480_i), EC 2.7.1.3
   H(+) + ADP + D-fructofuranose 1-phosphate(2-) <-> beta-D-fructofuranose + ATP  (intracellular)
   Genes: Pc22g22030

5. D-Glucitol:NAD+ 2-oxidoreductase (MNXR55906_i), EC 1.1.1.12, 1.1.1.14, 1.1.1.15, 1.1.1.9
   H(+) + NADH(2-) + beta-D-fructofuranose <-> D-glucitol + NAD(+)  (intracellular)
   Genes: Pc14g00190 or Pc16g12970 or Pc21g19650 or Pc21g23190

6. D-Mannitol:NAD+ 2-oxidoreductase (MNXR56588_i), EC 1.1.1.11, 1.1.1.67
   H(+) + NADH(2-) + beta-D-fructofuranose <-> D-mannitol + NAD(+)  (intracellular)
   Genes: Pc22g09390

7. D-Mannitol-1-phosphate:NAD+ 5-oxidoreductase (MNXR35749_i), EC 1.1.1.140, 1.1.1.17
   H(+) + NADH(2-) + beta-D-fructofuranose 6-phosphate(2-) <-> NAD(+) + D-sorbitol-6-phosphate  (intracellular)
   Genes: Pc22g20800

8. ATP:D-fructose 6-phosphotransferase (MNXR35952_i), EC 2.7.1.1, 2.7.1.4
   H(+) + ADP + beta-D-fructofuranose 6-phosphate(2-) <-> beta-D-fructofuranose + ATP  (intracellular)
   Genes: Pc20g13040 or Pc22g08480 or Pc22g23550

9. Protein-N(pai)-phosphohistidine:sugar N(pai)-phosphotransferase (MNXR59461_i), EC 2.7.1.69
   2 H(+) + Protein histidine + D-fructofuranose 1-phosphate(2-) <-> beta-D-fructofuranose + Protein N(pi)-phospho-L-histidine  (intracellular)
   Genes: Pc22g22030

10. Protein-N(pai)-phosphohistidine:sugar N(pai)-phosphotransferase (MNXR15097_i), EC 2.7.1.69
   2 H(+) + D-mannopyranose 6-phosphate(2-) + Protein histidine <-> D-mannopyranose + Protein N(pi)-phospho-L-histidine  (intracellular)
   Genes: Pc20g13040 or Pc22g08480 or Pc22g23550

11. ATP:D-mannose 6-phosphotransferase (MNXR2949_i), EC 2.7.1.1, 2.7.1.7
   H(+) + D-mannopyranose 6-phosphate(2-) + ADP <-> D-mannopyranose + ATP  (intracellular)
   Genes: Pc20g13040 or Pc22g08480 or Pc22g23550

12. ATP:D-fructose-6-phosphate 1-phosphotransferase (MNXR39694_i), EC 2.7.1.11
   H(+) + D-fructofuranose 1,6-bisphosphate(4-) + ADP <-> ATP + beta-D-fructofuranose 6-phosphate(2-)  (intracellular)
   Genes: Pc12g13500 or Pc22g05750

13. D-Fructose-1,6-bisphosphate 1-phosphohydrolase (MNXR39683_i), EC 3.1.3.11
   H2O + D-fructofuranose 1,6-bisphosphate(4-) <-> beta-D-fructofuranose 6-phosphate(2-) + phosphate  (intracellular)
   Genes: Pc22g05750 or Pc12g13500

14. beta-D-fructose-2,6-bisphosphate 2-phosphohydrolase (MNXR35756_i), EC 3.1.3.25, 3.1.3.46
   H2O + beta-D-fructofuranose 2,6-bisphosphate(4-) <-> beta-D-fructofuranose 6-phosphate(2-) + phosphate  (intracellular)
   Genes: Pc12g04520 or Pc20g01550

15. ATP:D-fructose-6-phosphate 2-phosphotransferase (MNXR33784_i), EC 2.7.1.105, 2.7.1.11
   H(+) + beta-D-fructofuranose 2,6-bisphosphate(4-) + ADP <-> ATP + beta-D-fructofuranose 6-phosphate(2-)  (intracellular)
   Genes: Pc22g11450

16. D-mannose-6-phosphate aldose-ketose-isomerase (MNXR35641_i), EC 5.3.1.8
   beta-D-fructofuranose 6-phosphate(2-) <-> D-mannopyranose 6-phosphate(2-)  (intracellular)
   Genes: Pc13g08170 or Pc13g12020

17. D-mannose 6-phosphate 1,6-phosphomutase (MNXR4351_i), EC 5.4.2.8
   alpha-D-mannose 1-phosphate(2-) <-> D-mannopyranose 6-phosphate(2-)  (intracellular)
   Genes: Pc14g01430

18. R03234 (MNXR59462_i), EC 1.1.1.-
   H(+) + NADPH + L-sorbose 1-phosphate <-> D-glucitol 6-phosphate + NADP(+)  (intracellular)
   Genes: Pc21g09380

19. GTP:alpha-D-mannose-1-phosphate guanylyltransferase (MNXR3412_i), EC 2.7.7.13
   H(+) + GTP + alpha-D-mannose 1-phosphate(2-) <-> diphosphate(3-) + GDP-alpha-D-mannose  (intracellular)
   Genes: Pc12g09190 or Pc22g06040

20. GDP:D-mannose-1-phosphate guanylyltransferase (MNXR55693_i), EC 2.7.7.22
   H(+) + GDP-alpha-D-mannose + phosphate <-> H(+) + GDP(2-) + alpha-D-mannose 1-phosphate(2-)  (intracellular)
   Genes: Pc12g09190 or Pc22g06040